Nucleotide Metabolism in Streptomyces coelicolor A3(2)
Subsystem of iKS1317 (SysBioChalmers/Sco-GEM), a genome-scale metabolic model of Streptomyces coelicolor A3(2). It holds 3 reactions and 3 genes.
The model file names no subsystems; reactions are grouped by the subsystem or pathway that their identifiers have in BiGG, VMH, KEGG or MetaCyc, so a group may be only a fragment of its pathway.

reaction | equation | compartment | EC | gene rule | PMID
adenylate kinase (Inorganic triphosphate, irreversible) | AMP + Inorganic triphosphate => ADP + Diphosphate | cytoplasm | 2.7.4.3 | adk | -
CTP synthase (NH3) | ATP + Ammonium + UTP => ADP + CTP + 2 H+ + Phosphate | cytoplasm | 6.3.4.2 | pyrG | -
5-Methylcytosine aminohydrolase | 5-Methylcytosine + H2O + H+ => Ammonium + Thymine | cytoplasm | 3.5.4.1 | SCD82.05c | -